AGORA2 Bacillus cereus Rock3 42: Selenoamino acid metabolism
Organism: Bacillus cereus Rock3 42
4 reactions and 18 genes.

1. Cystathionine Gamma-Lyase (HMR_7137), EC 4.4.1.1
   Water + selenomethionine <=> 2-Oxobutanoate + Methaneselenol + Ammonium  (cytosol)
   Genes: 526985.3.854.peg

2. Se-Adenosylselenohomocysteine Hydrolase (SEAHCYSHYD), EC 3.3.1.1
   Water + Se-Adenosylselenohomocysteine => Adenosine + Selenohomocysteine  (cytosol)
   Genes: BCERE0021_RS13740 or BCERE0021_RS20570 or WP_001064621.1 or WP_000844896.1 or BCERE0021_RS13745 or BCERE0021_RS07710 or BCERE0021_RS01565 or WP_000798719.1 or WP_000806308.1 or WP_000709761.1 or WP_001007291.1 or WP_000816782.1

3. Selanocystathionine Beta-Synthase (SELCYSTS), EC 4.2.1.22
   Selenohomocysteine + L-serine => Water + Selenocystathionine  (cytosol)
   Genes: BCERE0021_RS21290

4. selenocysteine synthase (SELCYSS), EC 2.9.1.1
   Selenophosphate + L-Seryl-tRNA(Sec) => proton + hydrogenphosphate + L-Selenocysteinyl-tRNA(Sec)  (cytosol)
   Genes: BCERE0021_RS24830 or BCERE0021_RS17150 or WP_000976869.1 or WP_000975476.1

Genes: 526985.3.854.peg, BCERE0021_RS13740, BCERE0021_RS20570, WP_001064621.1, WP_000844896.1, BCERE0021_RS13745, BCERE0021_RS07710, BCERE0021_RS01565, WP_000798719.1, WP_000806308.1, WP_000709761.1, WP_001007291.1, WP_000816782.1, BCERE0021_RS24830, BCERE0021_RS17150, WP_000976869.1, WP_000975476.1, BCERE0021_RS21290